Path2Models BMID000000142384: Carbon fixation in photosynthetic organisms
Organism: Eubacterium rectale DSM 17629
17 reactions and 20 genes.
The model assigns no subsystems; reactions are grouped by the KEGG pathway of their KEGG reaction, so a group may be only a fragment of its pathway. Arrows are two-way because the pipeline did not curate directions.

reaction | equation | compartment | EC | gene rule | PMID
MNXR2184_i: D-fructose-1,6-bisphosphate D-glyceraldehyde-3-phosphate-lyase (glycerone-phosphate-forming) | D-fructofuranose 1,6-bisphosphate(4-) <=> D-glyceraldehyde 3-phosphate + glycerone phosphate | intracellular | 4.1.2.13 | EUR_03210 | -
MNXR2549_i: D-glyceraldehyde-3-phosphate:NAD+ oxidoreductase (phosphorylating) | H(+) + NADH(2-) + 3-phosphonato-D-glyceroyl phosphate(4-) <=> D-glyceraldehyde 3-phosphate + NAD(+) + phosphate | intracellular | 1.2.1.12, 1.2.1.13, 1.2.1.59 | EUR_09400 | -
MNXR5115_i: D-glyceraldehyde-3-phosphate aldose-ketose-isomerase | glycerone phosphate <=> D-glyceraldehyde 3-phosphate | intracellular | 5.3.1.1 | EUR_09380 | -
MNXR56324_i: Sedoheptulose-7-phosphate:D-glyceraldehyde-3-phosphate glycolaldehyde transferase | sedoheptulose 7-phosphate(2-) + D-glyceraldehyde 3-phosphate <=> D-xylulose 5-phosphate(2-) + D-ribose 5-phosphate | intracellular | 2.2.1.1 | EUR_26710 or EUR_26720 or EUR_32180 or EUR_32190 | -
MNXR55894_i: D-ribose-5-phosphate aldose-ketose-isomerase | D-ribulose 5-phosphate(2-) <=> D-ribose 5-phosphate | intracellular | 5.3.1.20, 5.3.1.6 | EUR_10230 | -
MNXR4653_i: D-Ribulose-5-phosphate 3-epimerase | D-xylulose 5-phosphate(2-) <=> D-ribulose 5-phosphate(2-) | intracellular | 5.1.3.1 | EUR_27870 | -
MNXR35646_i: D-Fructose 6-phosphate:D-glyceraldehyde-3-phosphate glycolaldehyde transferase | D-xylulose 5-phosphate(2-) + D-erythrose 4-phosphate(2-) <=> D-glyceraldehyde 3-phosphate + beta-D-fructofuranose 6-phosphate(2-) | intracellular | 2.2.1.1 | EUR_26710 or EUR_26720 or EUR_32180 or EUR_32190 | -
MNXR2550_i: D-glyceraldehyde-3-phosphate:NADP+ oxidoreductase (phosphorylating) | H(+) + 3-phosphonato-D-glyceroyl phosphate(4-) + NADPH <=> NADP(+) + D-glyceraldehyde 3-phosphate + phosphate | intracellular | 1.2.1.13, 1.2.1.59 | EUR_09400 | -
MNXR39683_i: D-Fructose-1,6-bisphosphate 1-phosphohydrolase | H2O + D-fructofuranose 1,6-bisphosphate(4-) <=> beta-D-fructofuranose 6-phosphate(2-) + phosphate | intracellular | 3.1.3.11 | EUR_10000 or EUR_19720 or EUR_20890 or EUR_28010 or EUR_32140 | -
MNXR3470_i: (S)-malate:NAD+ oxidoreductase (decarboxylating) | NAD(+) + (S)-malate <=> NADH(2-) + CO(2) + pyruvate | intracellular | 1.1.1.38, 1.1.1.39, 1.1.1.40, 4.1.1.3 | EUR_09780 | -
MNXR4383_i: ATP:oxaloacetate carboxy-lyase (transphosphorylating;phosphoenolpyruvate-forming) | CO(2) + ADP + phosphoenolpyruvate <=> ATP + oxaloacetate | intracellular | 4.1.1.49 | EUR_16600 | -
MNXR32641_i: L-Aspartate:2-oxoglutarate aminotransferase | oxaloacetate + L-glutamate <=> 2-oxoglutarate + L-aspartate(1-) | intracellular | 2.6.1.1 | EUR_01980 or EUR_23200 | -
MNXR32635_i: L-Alanine:2-oxoglutarate aminotransferase | pyruvate + L-glutamate <=> 2-oxoglutarate + L-alanine zwitterion | intracellular | 2.6.1.2 | EUR_23200 or EUR_01980 | -
MNXR4381_i: phosphate:oxaloacetate carboxy-lyase (adding phosphate;phosphoenolpyruvate-forming) | H(+) + oxaloacetate + phosphate <=> CO(2) + H2O + phosphoenolpyruvate | intracellular | 4.1.1.31 | EUR_16600 | -
MNXR4389_i: ATP:pyruvate,phosphate phosphotransferase | pyruvate + ATP + phosphate <=> H(+) + diphosphate(3-) + AMP + phosphoenolpyruvate | intracellular | 2.7.9.1 | EUR_14520 | -
MNXR2186_i: Sedoheptulose 1,7-bisphosphate D-glyceraldehyde-3-phosphate-lyase | D-erythrose 4-phosphate(2-) + glycerone phosphate <=> sedoheptulose 1,7-bisphosphate(4-) | intracellular | 4.1.2.-, 4.1.2.13 | EUR_03210 | -
MNXR4189_i: ATP:3-phospho-D-glycerate 1-phosphotransferase | 3-phosphonato-D-glyceroyl phosphate(4-) + ADP <=> 3-phospho-D-glycerate + ATP | intracellular | 2.7.2.3 | EUR_09390 | -